Alanine and Aspartate Metabolism in an organism or community that the file does not name
Subsystem of 795 (SBRG/Pseudomonas_putida_GEMs), a genome-scale metabolic model of an organism or community that the file does not name. It holds 10 reactions and 13 genes.
The model file names no subsystems; reactions are grouped by the subsystem or pathway that their identifiers have in BiGG, VMH, KEGG or MetaCyc, so a group may be only a fragment of its pathway.

1. alanine racemase (ALAR), EC 5.1.1.1
   L-Alanine <-> D-Alanine  (cytosol)
   Genes: 12633_03254 or 12633_05387

2. D Amino acid dehydrogenase (DAAD), EC 1.4.99.1
   D-Alanine + FAD + H2O -> FADH2 + Ammonium + Pyruvate  (cytosol)
   Genes: PP_5270

3. L alanine transaminase (ALATA_L), EC 2.6.1.2
   2-Oxoglutarate + L-Alanine <-> L-Glutamate + Pyruvate  (cytosol)
   Genes: 12633_01431 or 12633_00874

4. aspartate transaminase (ASPTA), EC 2.6.1.1
   2-Oxoglutarate + L-Aspartate <-> L-Glutamate + Oxaloacetate  (cytosol)
   Genes: PP_1972

5. L asparaginase (ASNNpp), EC 3.5.1.1
   L-Asparagine + H2O -> L-Aspartate + Ammonium  (compartment p)
   Genes: PP_2453

6. Aspartate racemase (ASPR), EC 5.1.1.13
   D-Aspartate -> L-Aspartate  (cytosol)
   Genes: CD630_22540

7. asparagine synthase glutamine hydrolysing (ASNS1), EC 6.3.5.4
   L-Aspartate + ATP + L-Glutamine + H2O -> AMP + L-Asparagine + L-Glutamate + H+ + Diphosphate  (cytosol)
   Genes: PP_1750

8. L asparaginase (ASNN), EC 3.5.1.1
   L-Asparagine + H2O -> L-Aspartate + Ammonium  (cytosol)
   Genes: 12633_00539 or 12633_04266

9. L aspartate oxidase (ASPO1), EC 1.4.3.16
   L-Aspartate + H2O + O2 -> Hydrogen peroxide + Ammonium + Oxaloacetate  (cytosol)
   Genes: PP_1426

10. L aspartase (ASPT), EC 4.3.1.1
   L-Aspartate -> Fumarate + Ammonium  (cytosol)
   Genes: 12633_05452

Genes: 12633_03254, 12633_05387, 12633_01431, 12633_00874, 12633_00539, 12633_04266, PP_2453, PP_1750, PP_1426, 12633_05452, PP_1972, PP_5270, CD630_22540